Heme synthesis in Salmonella enterica subsp enterica serovar Enteritidis str SE15 1
Subsystem of AGORA2 Salmonella enterica subsp enterica serovar Enteritidis str SE15 1, a genome-scale metabolic model of Salmonella enterica subsp enterica serovar Enteritidis str SE15 1, version 2.01. It holds 9 reactions and 11 genes.

reaction | equation | compartment | EC | gene rule | PMID
Ferrochelatase, Cytosol | Fe2+ + Protoporphyrin → 2 H+ + Protoheme | cytosol | - | SEEE151_RS35710 | -
Heme O synthase | Farnesyl diphosphate + H2O + Protoheme → Heme O + Diphosphate | cytosol | 2.5.1.- | SEEE151_RS35470 | -
glutamate-1-semialdehyde aminotransferase | L-Glutamate 1-semialdehyde ⇌ 5-Amino-4-oxopentanoate | cytosol | 5.4.3.8 | SEEE151_RS30560 | -
Porphobilinogen Synthase | 2 5-Amino-4-oxopentanoate → 2 H2O + H+ + Porphobilinogen | cytosol | 4.2.1.24 | SEEE151_RS35135 | -
Hydroxymethylbilane Synthase | H2O + 4 Porphobilinogen → Hydroxymethylbilane + 4 Ammonium | cytosol | 2.5.1.61, 4.3.1.8 | SEEE151_RS27070 | -
Uroporphyrinogen-Iii Synthase | Hydroxymethylbilane → H2O + Uroporphyrinogen III | cytosol | 4.2.1.75 | (WP_000025494.1 or SEEE151_RS27065) or (WP_001272703.1 or SEEE151_RS35125) | -
Uroporphyrinogen Decarboxylase (Uroporphyrinogen Iii) | 4 H+ + Uroporphyrinogen III → 4 CO2 + Coproporphyrinogen III | cytosol | 4.1.1.37 | SEEE151_RS37660 | -
Coproporphyrinogen Oxidase (O2 Required) | Coproporphyrinogen III + 2 H+ + O2 → 2 CO2 + 2 H2O + Protoporphyrinogen IX | cytosol | 1.3.3.3 | SEEE151_RS36895 | -
uroporphyrinogen decarboxylase (uroporphyrinogen I) | UroporphyrinogenI + 4 H+ → 4 CO2 + Coproporphyrinogen I | cytosol | 4.1.1.37 | SEEE151_RS37660 | -

Genes: SEEE151_RS36895, SEEE151_RS35710, SEEE151_RS30560, SEEE151_RS35470, SEEE151_RS27070, SEEE151_RS35135, WP_000025494.1, SEEE151_RS27065, WP_001272703.1, SEEE151_RS35125, SEEE151_RS37660